One subsystem of AGORA 1.03 Bifidobacterium longum longum BBMN68, a genome-scale metabolic model of Bifidobacterium longum longum BBMN68: 10 reactions and 11 genes.

1. N-Acetylglucosamine-6-Phosphate Deacetylase, EC 3.5.1.25
   N-acetyl-D-glucosamine 6-phosphate(2-) + H2O → acetate + D-Glucosamine 6-phosphate  (cytosol)
   Genes: 890402.8.peg.243

2. Glucosamine-6-Phosphate Deaminase, EC 3.5.99.6
   D-Glucosamine 6-phosphate + H2O → D-Fructose 6-phosphate + Ammonium  (cytosol)
   Genes: 890402.8.peg.242

3. Glutamine-Fructose-6-Phosphate Transaminase, EC 2.6.1.16
   D-Fructose 6-phosphate + L-glutamine → D-Glucosamine 6-phosphate + L-glutamate(1-)  (cytosol)
   Genes: 890402.8.peg.969

4. Hexosaminidase, EC 3.2.1.52
   N,N-diacetylchitobiose + H2O ⇌ 2 N-acetyl-D-glucosamine  (cytosol)
   Genes: 890402.8.peg.802

5. N-Acetylglucosamine 2-Epimerase, EC 5.1.3.8
   N-acetyl-D-glucosamine ⇌ N-acetyl-D-mannosamine  (cytosol)
   Genes: 890402.8.peg.233

6. UDP-N-Acetylglucosamine Diphosphorylase, EC 2.7.7.23
   N-Acetyl-D-glucosamine 1-phosphate + H+ + UTP → Diphosphate + UDP-N-acetyl-alpha-D-glucosamine(2-)  (cytosol)
   Genes: 890402.8.peg.748

7. UDP-N-Acetylglucosamine 4-Epimerase, EC 5.1.3.2, 5.1.3.7
   UDP-N-acetyl-alpha-D-glucosamine(2-) ⇌ UDP-N-acetyl-D-galactosamine(2-)  (cytosol)
   Genes: 890402.8.peg.1543 or 890402.8.peg.1759 or 890402.8.peg.1732

8. UDP-N-acetylglucosamine acyltransferase, EC 2.3.1.129
   (R)-3-Hydroxytetradecanoyl-[acyl-carrier protein] + UDP-N-acetyl-alpha-D-glucosamine(2-) ⇌ acyl carrier protein + UDP-3-O-(3-hydroxytetradecanoyl)-N-acetylglucosamine  (cytosol)

9. UDP-N-acetylglucosamine 1-carboxyvinyltransferase (EC 2.5.1.7)
   Phosphoenolpyruvate + UDP-N-acetyl-alpha-D-glucosamine(2-) ⇌ phosphate + UDP-N-acetyl-3-O-(1-carboxyvinyl)-D-glucosamine  (cytosol)
   Genes: 890402.8.peg.1578

10. UDPgalactopyranose mutase, EC 5.4.99.9
   UDP-D-galactose(2-) → UDP-D-galacto-1,4-furanose  (cytosol)
   Genes: 890402.8.peg.1554

Subsystem: Aminosugar metabolism